A KEGG organism pathway
Organism: Rhodococcus erythropolis PR4 (Prokaryotes > Bacteria > Actinomycetota > Rhodococcus)
Projected from a reference pathway through KEGG orthologs, so not all of it need apply to this organism.

## Genes
* RER_30620: DNA end-binding protein Ku [K10979]
* ligD (RER_45220): ATP-dependent DNA ligase LigD [K01971; EC 6.5.1.1]
* RER_pREL1-01040: putative ATP-dependent DNA ligase [K01971; EC 6.5.1.1]

This pathway is Non-homologous end-joining - Rhodococcus erythropolis PR4.
KEGG pathway rer03450
Class: Genetic Information Processing > Replication and repair
